Ascorbate and aldarate metabolism in Acinetobacter baumannii IS 123
Subsystem of AGORA2 Acinetobacter baumannii IS 123, a genome-scale metabolic model of Acinetobacter baumannii IS 123, version 2.01. It holds 5 reactions and 4 genes.

- L-Arabinonate <=> 2-Dehydro-3-deoxy-L-pentonate + H2O in the cytosol. L-Arabinonate hydro-lyase (EC 4.2.1.25), encoded by ACINIS123_RS21315.
- D-Galactarate => 5-Dehydro-4-deoxy-D-glucarate + H2O in the cytosol. galactarate dehydratase (EC 4.2.1.42), encoded by ACINIS123_RS11650.
- 5-Dehydro-4-deoxy-D-glucarate + H+ => 2,5-Dioxopentanoate + CO2 + H2O in the cytosol. 5-Dehydro-4-deoxy-D-glucarate hydro-lyase (decarboxylating), irreversible, encoded by ACINIS123_RS11665.
- D-glucarate(2-) => 5-Dehydro-4-deoxy-D-glucarate + H2O in the cytosol. glucarate dehydratase (EC 4.2.1.40), encoded by ACINIS123_RS11660.
- D-glucarate(2-) => 2-Dehydro-3-deoxy-D-glucarate + H2O in the cytosol. D-glucarate hydro-lyase (EC 4.2.1.40), encoded by ACINIS123_RS11660.